Pathway: Carbon metabolism - Methanobacterium formicicum DSM1535
KEGG pathway mfi01200
Organism: Methanobacterium formicicum DSM1535 (Prokaryotes > Archaea > Methanobacteriota > Methanobacterium)
Derived from the reference map by orthology, which does not show that the pathway is active here.
Only part of this genome's gene assignments is listed here.
Class: Pathway map

Methanogenesis, CO2 => methane (module M00567, complete in this genome)
1) CO2 <=> Formylmethanofuran. Formylmethanofuran + 2 Oxidized ferredoxin + H2O <=> Methanofuran + 2 Reduced ferredoxin + CO2 + 2 H+ (R03015, EC 1.2.7.12). Catalysed by formylmethanofuran dehydrogenase subunit A: fwdA (DSM1535_1496); formylmethanofuran dehydrogenase subunit B: fwdB (DSM1535_1495); formylmethanofuran dehydrogenase subunit C: fwdC (DSM1535_1497); formylmethanofuran dehydrogenase subunit D: DSM1535_1494; 4Fe-4S ferredoxin: fwdF1 (DSM1535_1492), fwdF3 (DSM1535_1527); formylmethanofuran dehydrogenase subunit E: fwdE-1 (DSM1535_1273), fwdE-2 (DSM1535_1277), DSM1535_1518.
2) Formylmethanofuran => 5-Formyl-5,6,7,8-tetrahydromethanopterin. Formylmethanofuran + 5,6,7,8-Tetrahydromethanopterin <=> Methanofuran + 5-Formyl-5,6,7,8-tetrahydromethanopterin (R03390, EC 2.3.1.101). Catalysed by formylmethanofuran--tetrahydromethanopterin N-formyltransferase: ftr (DSM1535_1101), ehaS (DSM1535_2022).
3) 5-Formyl-5,6,7,8-tetrahydromethanopterin <=> 5,10-Methenyltetrahydromethanopterin. 5,10-Methenyltetrahydromethanopterin + H2O <=> 5-Formyl-5,6,7,8-tetrahydromethanopterin + H+ (R03464, EC 3.5.4.27). Catalysed by methenyltetrahydromethanopterin cyclohydrolase: mch (DSM1535_2390).
4) 5,10-Methenyltetrahydromethanopterin => 5,10-Methylenetetrahydromethanopterin. 5,10-Methylenetetrahydromethanopterin + Coenzyme F420 + H+ <=> 5,10-Methenyltetrahydromethanopterin + Reduced coenzyme F420 (R04456, EC 1.5.98.1). Catalysed by methylenetetrahydromethanopterin dehydrogenase: mtd (DSM1535_1363).
5) 5,10-Methylenetetrahydromethanopterin => 5-Methyl-5,6,7,8-tetrahydromethanopterin. 5,10-Methylenetetrahydromethanopterin + Reduced coenzyme F420 <=> 5-Methyl-5,6,7,8-tetrahydromethanopterin + Coenzyme F420 (R04464, EC 1.5.98.2). Catalysed by 5,10-methylenetetrahydromethanopterin reductase: mer (DSM1535_0704).
6) 5-Methyl-5,6,7,8-tetrahydromethanopterin + Coenzyme M => 2-(Methylthio)ethanesulfonate. 5-Methyl-5,6,7,8-tetrahydromethanopterin + Coenzyme M + 2 Sodium cation(side 1) <=> 5,6,7,8-Tetrahydromethanopterin + 2-(Methylthio)ethanesulfonate + 2 Sodium cation(side 2) (R04347, EC 7.2.1.4). Catalysed by tetrahydromethanopterin S-methyltransferase subunit A: mtrA1 (DSM1535_0900), mtrA2 (DSM1535_1631); tetrahydromethanopterin S-methyltransferase subunit B: DSM1535_0901; tetrahydromethanopterin S-methyltransferase subunit C: mtrC (DSM1535_0902); tetrahydromethanopterin S-methyltransferase subunit D: DSM1535_0903; tetrahydromethanopterin S-methyltransferase subunit E: mtrE (DSM1535_0904); tetrahydromethanopterin S-methyltransferase subunit F: DSM1535_0899; tetrahydromethanopterin S-methyltransferase subunit G: DSM1535_0898; tetrahydromethanopterin S-methyltransferase subunit H: mtrH (DSM1535_0897).
7) 2-(Methylthio)ethanesulfonate + Coenzyme B => Methane + Coenzyme M 7-mercaptoheptanoylthreonine-phosphate heterodisulfide. Coenzyme B + 2-(Methylthio)ethanesulfonate <=> Coenzyme M 7-mercaptoheptanoylthreonine-phosphate heterodisulfide + Methane (R04541, EC 2.8.4.1). Catalysed by methyl-coenzyme M reductase alpha subunit: mcrA (DSM1535_0905), mrtA (DSM1535_1095); methyl-coenzyme M reductase beta subunit: mcrB (DSM1535_0909), mrtB (DSM1535_1092); methyl-coenzyme M reductase gamma subunit: mcrG (DSM1535_0906), mrtG (DSM1535_1094).
8) Coenzyme M 7-mercaptoheptanoylthreonine-phosphate heterodisulfide => Coenzyme B + Coenzyme M. Coenzyme B + Coenzyme M + 2 Oxidized ferredoxin <=> Coenzyme M 7-mercaptoheptanoylthreonine-phosphate heterodisulfide + 2 Reduced ferredoxin + 2 H+ (R11931, EC 1.8.7.3). Catalysed by heterodisulfide reductase subunit A2: hdrA (DSM1535_1232); heterodisulfide reductase subunit B2: hdrB (DSM1535_0471); heterodisulfide reductase subunit C2: hdrC (DSM1535_0472); heterodisulfide reductase subunit A1: DSM1535_2055; heterodisulfide reductase subunit B1: DSM1535_2048; heterodisulfide reductase subunit C1: DSM1535_2047. Alternatively: Coenzyme B + Coenzyme M + 2 Coenzyme F420 + 2 Reduced ferredoxin + 2 H+ <=> Coenzyme M 7-mercaptoheptanoylthreonine-phosphate heterodisulfide + 2 Reduced coenzyme F420 + 2 Oxidized ferredoxin (R11928, EC 1.8.98.4). Catalysed by heterodisulfide reductase subunit A2: hdrA; heterodisulfide reductase subunit B2: hdrB; heterodisulfide reductase subunit C2: hdrC. Alternatively: Coenzyme B + Coenzyme M + 2 Reduced ferredoxin + 2 H+ <=> Coenzyme M 7-mercaptoheptanoylthreonine-phosphate heterodisulfide + 2 Oxidized ferredoxin + 2 Hydrogen (R11943, EC 1.8.98.5). Catalysed by heterodisulfide reductase subunit A2: hdrA; heterodisulfide reductase subunit B2: hdrB; heterodisulfide reductase subunit C2: hdrC; F420-non-reducing hydrogenase large subunit: vhcA (DSM1535_0544), mvhA (DSM1535_0881); F420-non-reducing hydrogenase iron-sulfur subunit: mvhD (DSM1535_0883); F420-non-reducing hydrogenase small subunit: DSM1535_0543, mvhG (DSM1535_0882). Alternatively: Coenzyme B + Coenzyme M + 2 Reduced ferredoxin + 2 CO2 + 2 H+ <=> Coenzyme M 7-mercaptoheptanoylthreonine-phosphate heterodisulfide + 2 Oxidized ferredoxin + 2 Formate (R11944, EC 1.8.98.6). Catalysed by formate dehydrogenase (coenzyme F420) beta subunit: fdhB (DSM1535_1485); heterodisulfide reductase subunit A2: hdrA; heterodisulfide reductase subunit B2: hdrB; heterodisulfide reductase subunit C2: hdrC; F420-non-reducing hydrogenase iron-sulfur subunit: mvhD; formate dehydrogenase (coenzyme F420) alpha subunit: fdhA (DSM1535_1486).

Methanogenesis, acetate => methane (module M00357, complete in this genome)
1) Acetate <=> Acetyl phosphate. Reaction R00315.
2) Acetyl phosphate <=> Acetyl-CoA. Reaction R00230.
* Alternative to steps 1-2: Acetate => Acetyl-CoA. ATP + Acetate + CoA <=> AMP + Diphosphate + Acetyl-CoA (R00235, EC 6.2.1.1). Catalysed by acetyl-CoA synthetase: acsA1 (DSM1535_0651), acsA3 (DSM1535_1328), Acsm5 (DSM1535_1554), acsA5 (DSM1535_1939).
3) Acetyl-CoA => 5-Methyl-5,6,7,8-tetrahydromethanopterin. Acetyl-CoA + 5,6,7,8-Tetrahydromethanopterin <=> CoA + 5-Methyl-5,6,7,8-tetrahydromethanopterin + CO (R09096). Catalysed by acetyl-CoA decarbonylase/synthase, CODH/ACS complex subunit beta: cdhC (DSM1535_0761); acetyl-CoA decarbonylase/synthase, CODH/ACS complex subunit delta: cdhD (DSM1535_0759); acetyl-CoA decarbonylase/synthase, CODH/ACS complex subunit gamma: cdhE (DSM1535_0758).
4) 5-Methyl-5,6,7,8-tetrahydromethanopterin + Coenzyme M => 2-(Methylthio)ethanesulfonate. Reaction R04347 (mtrA1, mtrA2, DSM1535_0901, mtrC, DSM1535_0903, mtrE, DSM1535_0899, DSM1535_0898, mtrH), as in step 6 of module M00567.
5) 2-(Methylthio)ethanesulfonate + Coenzyme B => Methane + Coenzyme M 7-mercaptoheptanoylthreonine-phosphate heterodisulfide. Reaction R04541 (mcrA, mrtA, mcrB, mrtB, mcrG, mrtG), as in step 7 of module M00567.
6) Coenzyme M 7-mercaptoheptanoylthreonine-phosphate heterodisulfide => Coenzyme B + Coenzyme M. Reaction R11931 (hdrA, hdrB, hdrC, DSM1535_2055, DSM1535_2048, DSM1535_2047), as in step 8 of module M00567. Alternatively: Reaction R11928 (hdrA, hdrB, hdrC), as in step 8 of module M00567. Alternatively: Reaction R11943 (hdrA, hdrB, hdrC, vhcA, mvhA, mvhD, DSM1535_0543, mvhG), as in step 8 of module M00567. Alternatively: Reaction R11944 (fdhB, hdrA, hdrB, hdrC, mvhD, fdhA), as in step 8 of module M00567.

Incomplete reductive citrate cycle, acetyl-CoA => oxoglutarate (module M00620, complete in this genome)
1) Acetyl-CoA <=> Pyruvate. 2 Reduced ferredoxin + Acetyl-CoA + CO2 + 2 H+ <=> 2 Oxidized ferredoxin + Pyruvate + CoA (R01196, EC 1.2.7.1, 1.2.7.11). Catalysed by pyruvate ferredoxin oxidoreductase alpha subunit: porA (DSM1535_0732); pyruvate ferredoxin oxidoreductase beta subunit: porB (DSM1535_0733); pyruvate ferredoxin oxidoreductase delta subunit: DSM1535_0731; pyruvate ferredoxin oxidoreductase gamma subunit: porC (DSM1535_0730); 2-oxoglutarate/2-oxoacid ferredoxin oxidoreductase subunit alpha: DSM1535_1558, korA (DSM1535_1597); 2-oxoglutarate/2-oxoacid ferredoxin oxidoreductase subunit beta: DSM1535_1559, korB (DSM1535_1598).
2) Pyruvate => Oxaloacetate. ATP + Pyruvate + HCO3- <=> ADP + Orthophosphate + Oxaloacetate (R00344, EC 6.4.1.1). Catalysed by pyruvate carboxylase subunit A: pycA (DSM1535_0337); pyruvate carboxylase subunit B: pycB (DSM1535_0852).
3) Oxaloacetate <=> (S)-Malate. (S)-Malate + NAD+ <=> Oxaloacetate + NADH + H+ (R00342, EC 1.1.1.37). Catalysed by malate dehydrogenase: mdh (DSM1535_0614).
4) (S)-Malate <=> Fumarate. (S)-Malate <=> Fumarate + H2O (R01082, EC 4.2.1.2). Catalysed by fumarate hydratase subunit alpha: DSM1535_0736, DSM1535_0792; fumarate hydratase subunit beta: DSM1535_0364, DSM1535_0867.
5) Fumarate <=> Succinate. Fumarate + Coenzyme M + Coenzyme B <=> Succinate + Coenzyme M 7-mercaptoheptanoylthreonine-phosphate heterodisulfide (R10660, EC 1.3.4.1). Catalysed by fumarate reductase (CoM/CoB) subunit A: DSM1535_1410; fumarate reductase (CoM/CoB) subunit B: DSM1535_0523.
6) Succinate <=> Succinyl-CoA. ATP + Succinate + CoA <=> ADP + Orthophosphate + Succinyl-CoA (R00405, EC 6.2.1.5). Catalysed by succinyl-CoA synthetase alpha subunit: sucD (DSM1535_0562); succinyl-CoA synthetase beta subunit: sucC (DSM1535_1600).
7) Succinyl-CoA <=> 2-Oxoglutarate. 2 Reduced ferredoxin + Succinyl-CoA + CO2 + 2 H+ <=> 2 Oxidized ferredoxin + 2-Oxoglutarate + CoA (R01197, EC 1.2.7.11, 1.2.7.3). Catalysed by 2-oxoglutarate/2-oxoacid ferredoxin oxidoreductase subunit alpha: DSM1535_1558, korA; 2-oxoglutarate/2-oxoacid ferredoxin oxidoreductase subunit beta: DSM1535_1559, korB; 2-oxoglutarate ferredoxin oxidoreductase subunit delta: DSM1535_1596; 2-oxoglutarate ferredoxin oxidoreductase subunit gamma: korC (DSM1535_1599).

Acetyl-CoA pathway, CO2 => acetyl-CoA (module M00422, complete in this genome)
1) CO2 <=> CO. CO + H2O + 2 Oxidized ferredoxin <=> CO2 + 2 Reduced ferredoxin + 2 H+ (R07157, EC 1.2.7.4). Catalysed by anaerobic carbon-monoxide dehydrogenase, CODH/ACS complex subunit alpha: cdhA (DSM1535_0763); anaerobic carbon-monoxide dehydrogenase, CODH/ACS complex subunit epsilon: cdhB (DSM1535_0762); anaerobic carbon-monoxide dehydrogenase iron sulfur subunit: DSM1535_0734, DSM1535_0735.
2) CO => Acetyl-CoA. Reaction R09096 (cdhC, cdhD, cdhE), as in step 3 of module M00357. Alternatively: Acetyl-CoA + Tetrahydrosarcinapterin <=> CoA + 5-Methyl-H4SPT + CO (R10219). Catalysed by acetyl-CoA decarbonylase/synthase, CODH/ACS complex subunit beta: cdhC; acetyl-CoA decarbonylase/synthase, CODH/ACS complex subunit delta: cdhD; acetyl-CoA decarbonylase/synthase, CODH/ACS complex subunit gamma: cdhE.

Pentose phosphate pathway, archaea, fructose-6P => ribose-5P (module M00580, complete in this genome)
1) D-Fructose 6-phosphate <=> D-arabino-Hex-3-ulose 6-phosphate. D-arabino-Hex-3-ulose 6-phosphate <=> D-Fructose 6-phosphate (R05339, EC 5.3.1.27). Catalysed by 6-phospho-3-hexuloisomerase: DSM1535_0575, DSM1535_1482.
2) D-arabino-Hex-3-ulose 6-phosphate <=> D-Ribulose 5-phosphate. D-Ribulose 5-phosphate + Formaldehyde <=> D-arabino-Hex-3-ulose 6-phosphate (R05338, EC 4.1.2.43). Catalysed by 3-hexulose-6-phosphate synthase: DSM1535_0057; bifunctional enzyme Fae/Hps: fae-hps (DSM1535_1378).
3) D-Ribulose 5-phosphate <=> D-Ribose 5-phosphate. D-Ribose 5-phosphate <=> D-Ribulose 5-phosphate (R01056, EC 5.3.1.6). Catalysed by ribose 5-phosphate isomerase A: rpiA (DSM1535_1723).

Cysteine biosynthesis, serine => cysteine (module M00021, complete in this genome)
1) L-Serine => O-Acetyl-L-serine. L-Serine + Acetyl-CoA <=> O-Acetyl-L-serine + CoA (R00586, EC 2.3.1.30). Catalysed by serine O-acetyltransferase: cysE (DSM1535_2068).
2) O-Acetyl-L-serine + Hydrogen sulfide => L-Cysteine. O-Acetyl-L-serine + Hydrogen sulfide <=> L-Cysteine + Acetate (R00897, EC 2.5.1.47). Catalysed by cysteine synthase: cysK (DSM1535_2067).

Glycolysis (Embden-Meyerhof pathway), glucose => pyruvate (module M00001, partly present)
1) alpha-D-Glucose => alpha-D-Glucose 6-phosphate. Reaction R01786 or R02189 or R09085.
2) alpha-D-Glucose 6-phosphate <=> D-Fructose 6-phosphate. Reaction R13199.
3) D-Fructose 6-phosphate => D-Fructose 1,6-bisphosphate. Reaction R00756 or R05805.
4) D-Fructose 1,6-bisphosphate <=> Glycerone phosphate + D-Glyceraldehyde 3-phosphate (R01068, EC 4.1.2.13). Catalysed by fructose 1,6-bisphosphate aldolase/phosphatase: DSM1535_0611; fructose-bisphosphate aldolase / 2-amino-3,7-dideoxy-D-threo-hept-6-ulosonate synthase: DSM1535_1956.
5) Glycerone phosphate <=> D-Glyceraldehyde 3-phosphate. D-Glyceraldehyde 3-phosphate <=> Glycerone phosphate (R01015, EC 5.3.1.1). Catalysed by triosephosphate isomerase (TIM): tpiA (DSM1535_1605).
6) D-Glyceraldehyde 3-phosphate <=> 3-Phospho-D-glyceroyl phosphate. D-Glyceraldehyde 3-phosphate + Orthophosphate + NAD+ <=> 3-Phospho-D-glyceroyl phosphate + NADH + H+ (R01061, EC 1.2.1.59). Catalysed by glyceraldehyde-3-phosphate dehydrogenase (NAD(P)+) (phosphorylating): gap (DSM1535_0130). Alternatively: D-Glyceraldehyde 3-phosphate + Orthophosphate + NADP+ <=> 3-Phospho-D-glyceroyl phosphate + NADPH + H+ (R01063, EC 1.2.1.59). Catalysed by glyceraldehyde-3-phosphate dehydrogenase (NAD(P)+) (phosphorylating): gap.
7) 3-Phospho-D-glyceroyl phosphate <=> 3-Phospho-D-glycerate. ATP + 3-Phospho-D-glycerate <=> ADP + 3-Phospho-D-glyceroyl phosphate (R01512, EC 2.7.2.3). Catalysed by phosphoglycerate kinase: pgk (DSM1535_1606).
8) 3-Phospho-D-glycerate <=> 2-Phospho-D-glycerate. 2-Phospho-D-glycerate <=> 3-Phospho-D-glycerate (R01518, EC 5.4.2.12). Catalysed by 2,3-bisphosphoglycerate-independent phosphoglycerate mutase: apgM1 (DSM1535_0038), apgM (DSM1535_2075).
9) 2-Phospho-D-glycerate <=> Phosphoenolpyruvate. 2-Phospho-D-glycerate <=> Phosphoenolpyruvate + H2O (R00658, EC 4.2.1.11). Catalysed by enolase 1/2/3: eno (DSM1535_0294).
10) Phosphoenolpyruvate => Pyruvate. Reaction R00200.

Serine biosynthesis, glycerate-3P => serine (module M00020, partly present)
1) 3-Phospho-D-glycerate => 3-Phosphonooxypyruvate. 3-Phospho-D-glycerate + NAD+ <=> 3-Phosphonooxypyruvate + NADH + H+ (R01513, EC 1.1.1.95). Catalysed by D-3-phosphoglycerate dehydrogenase / 2-oxoglutarate reductase: serA3 (DSM1535_0785).
2) 3-Phosphonooxypyruvate => O-Phospho-L-serine. Reaction R04173.
3) O-Phospho-L-serine => L-Serine. O-Phospho-L-serine + H2O <=> L-Serine + Orthophosphate (R00582, EC 3.1.3.3). Catalysed by phosphoserine phosphatase: DSM1535_0173.

Further reactions
* Acetoacetyl-CoA <=> Acetyl-CoA. 2 Acetyl-CoA <=> CoA + Acetoacetyl-CoA (R00238, EC 2.3.1.9). Catalysed by acetyl-CoA C-acetyltransferase: DSM1535_2143.
* Pyruvate => Phosphoenolpyruvate. ATP + Pyruvate + H2O <=> AMP + Phosphoenolpyruvate + Orthophosphate (R00199, EC 2.7.9.2). Catalysed by pyruvate, water dikinase: ppsA1 (DSM1535_0869), ppsA3 (DSM1535_2214).
* D-Fructose 1,6-bisphosphate => D-Fructose 6-phosphate. D-Fructose 1,6-bisphosphate + H2O <=> D-Fructose 6-phosphate + Orthophosphate (R00762, EC 3.1.3.11). Catalysed by fructose 1,6-bisphosphate aldolase/phosphatase: DSM1535_0611.
* Glycine => L-Serine. 5,10-Methylenetetrahydrofolate + Glycine + H2O <=> Tetrahydrofolate + L-Serine (R00945, EC 2.1.2.1). Catalysed by glycine hydroxymethyltransferase: glyA (DSM1535_1234).
* Glycine => Ammonia. Glycine + Tetrahydrofolate + NAD+ <=> 5,10-Methylenetetrahydrofolate + Ammonia + CO2 + NADH + H+ (R01221, EC 1.4.1.27). Catalysed by dihydrolipoyl dehydrogenase: DSM1535_0195.
* (S)-Malate <=> Pyruvate. (S)-Malate + NAD+ <=> Pyruvate + CO2 + NADH + H+ (R00214, EC 1.1.1.38). Catalysed by malate dehydrogenase (oxaloacetate-decarboxylating): maeA (DSM1535_1291).
* 5-Methyltetrahydrofolate + CO => Acetyl-CoA + Tetrahydrofolate. Tetrahydrofolate + Acetyl-CoA <=> 5-Methyltetrahydrofolate + CoA + CO (R10243, EC 2.1.1.258, 2.3.1.169). Catalysed by acetyl-CoA decarbonylase/synthase, CODH/ACS complex subunit delta: cdhD; acetyl-CoA decarbonylase/synthase, CODH/ACS complex subunit gamma: cdhE.
* Dihydrolipoylprotein => Lipoylprotein. Dihydrolipoylprotein + NAD+ <=> Lipoylprotein + NADH + H+ (R03815, EC 1.8.1.4). Catalysed by dihydrolipoyl dehydrogenase: DSM1535_0195.
* D-Ribose 5-phosphate <=> 5-Phospho-alpha-D-ribose 1-diphosphate. ATP + D-Ribose 5-phosphate <=> AMP + 5-Phospho-alpha-D-ribose 1-diphosphate (R01049, EC 2.7.6.1). Catalysed by ribose-phosphate pyrophosphokinase: prs (DSM1535_2402).
* Pyruvate => Acetyl-CoA. Pyruvate + CoA + NAD+ <=> Acetyl-CoA + CO2 + NADH + H+ (R00209, EC 1.2.1.104). Catalysed by dihydrolipoyl dehydrogenase: DSM1535_0195.
* 2-Oxoglutarate => Succinyl-CoA. 2-Oxoglutarate + CoA + NAD+ <=> Succinyl-CoA + CO2 + NADH + H+ (R08549, EC 1.2.1.105). Catalysed by dihydrolipoyl dehydrogenase: DSM1535_0195.
* Formylmethanofuran => Formate. Formylmethanofuran + H2O <=> Formate + Methanofuran (R08060, EC 1.2.7.12). Catalysed by formylmethanofuran dehydrogenase subunit A: fwdA; formylmethanofuran dehydrogenase subunit B: fwdB; formylmethanofuran dehydrogenase subunit C: fwdC; formylmethanofuran dehydrogenase subunit D: DSM1535_1494; 4Fe-4S ferredoxin: fwdF1, fwdF3; formylmethanofuran dehydrogenase subunit E: fwdE-1, fwdE-2, DSM1535_1518.
* Formate => CO2. Formate + Coenzyme F420 <=> CO2 + Reduced coenzyme F420 (R10797, EC 1.17.98.3). Catalysed by formate dehydrogenase (coenzyme F420) beta subunit: fdhB; formate dehydrogenase (coenzyme F420) alpha subunit: fdhA.
* Links Coenzyme M + 5-Methyl-H4SPT and 2-(Methylthio)ethanesulfonate + Tetrahydrosarcinapterin. 5-Methyl-H4SPT + Coenzyme M + 2 Sodium cation(side 1) <=> Tetrahydrosarcinapterin + 2-(Methylthio)ethanesulfonate + 2 Sodium cation(side 2) (R12291, EC 7.2.1.4). Catalysed by tetrahydromethanopterin S-methyltransferase subunit A: mtrA1, mtrA2; tetrahydromethanopterin S-methyltransferase subunit B: DSM1535_0901; tetrahydromethanopterin S-methyltransferase subunit C: mtrC; tetrahydromethanopterin S-methyltransferase subunit D: DSM1535_0903; tetrahydromethanopterin S-methyltransferase subunit E: mtrE; tetrahydromethanopterin S-methyltransferase subunit F: DSM1535_0899; tetrahydromethanopterin S-methyltransferase subunit G: DSM1535_0898; tetrahydromethanopterin S-methyltransferase subunit H: mtrH.
* Formaldehyde => 5,10-Methylenetetrahydromethanopterin. 5,6,7,8-Tetrahydromethanopterin + Formaldehyde <=> 5,10-Methylenetetrahydromethanopterin + H2O (R08058, EC 4.2.1.147). Catalysed by 5,6,7,8-tetrahydromethanopterin hydro-lyase: DSM1535_0886; bifunctional enzyme Fae/Hps: fae-hps.

Modules complete in this genome
* Cysteine biosynthesis, serine => cysteine (M00021)
* Methanogenesis, acetate => methane (M00357)
* PRPP biosynthesis, ribose-5P => PRPP (M00005)
* Incomplete reductive citrate cycle, acetyl-CoA => oxoglutarate (M00620)
* Acetyl-CoA pathway, CO2 => acetyl-CoA (M00422)
* Methanogenesis, CO2 => methane (M00567)
* Pentose phosphate pathway, archaea, fructose-6P => ribose-5P (M00580)
* Pyruvate oxidation, pyruvate => acetyl-CoA (M00307)
